A KEGG organism pathway
Organism: Stutzerimonas degradans (Prokaryotes > Bacteria > other Gammaproteobacteria > Stutzerimonas) (part 5 of 8)
The steps and any description are KEGG's general ones. This genome's genes are matched to them by orthology.

[Reaction sequence 70]
Step 9: Thiamin monophosphate <=> Thiamin diphosphate. ATP + Thiamin monophosphate <=> ADP + Thiamin diphosphate (R00617, EC 2.7.4.16). Catalysed by thiamine-monophosphate kinase: thiL (GOM96_13455).

[Reaction sequence 71]
Step 1: L-Glutamine <=> Carbamoyl phosphate. 2 ATP + L-Glutamine + HCO3- + H2O <=> 2 ADP + Orthophosphate + L-Glutamate + Carbamoyl phosphate (R00575, EC 6.3.5.5). Catalysed by carbamoyl-phosphate synthase large subunit: carB (GOM96_07100); carbamoyl-phosphate synthase small subunit: carA (GOM96_07105).
Step 2: Carbamoyl phosphate <=> N-Carbamoyl-L-aspartate. Carbamoyl phosphate + L-Aspartate <=> Orthophosphate + N-Carbamoyl-L-aspartate (R01397, EC 2.1.3.2). Catalysed by aspartate carbamoyltransferase catalytic subunit: GOM96_11920.
Step 3: N-Carbamoyl-L-aspartate <=> (S)-Dihydroorotate. (S)-Dihydroorotate + H2O <=> N-Carbamoyl-L-aspartate (R01993, EC 3.5.2.3). Catalysed by dihydroorotase: GOM96_11915, pyrC (GOM96_15340).
Step 4: (S)-Dihydroorotate <=> Orotate. (S)-Dihydroorotate + Quinone <=> Orotate + Hydroquinone (R01868, EC 1.3.5.2). Catalysed by dihydroorotate dehydrogenase: GOM96_03210.
Step 5: Orotate + 5-Phospho-alpha-D-ribose 1-diphosphate <=> Orotidine 5'-phosphate. Orotidine 5'-phosphate + Diphosphate <=> Orotate + 5-Phospho-alpha-D-ribose 1-diphosphate (R01870, EC 2.4.2.10). Catalysed by orotate phosphoribosyltransferase: pyrE (GOM96_12310).
Step 6: Orotidine 5'-phosphate <=> UMP. Orotidine 5'-phosphate <=> UMP + CO2 (R00965, EC 4.1.1.23). Catalysed by orotidine-5'-phosphate decarboxylase: pyrF (GOM96_04960).

[Reaction sequence 72 (genes listed for only part of it)]
Step 1: L-Leucine <=> 4-Methyl-2-oxopentanoate. L-Leucine + 2-Oxoglutarate <=> 4-Methyl-2-oxopentanoate + L-Glutamate (R01090, EC 2.6.1.42). Catalysed by branched-chain amino acid aminotransferase: GOM96_08625.
Step 2: 4-Methyl-2-oxopentanoate + Enzyme N6-(lipoyl)lysine => [Dihydrolipoyllysine-residue (2-methylpropanoyl)transferase] S-(3-methylbutanoyl)dihydrolipoyllysine. Reaction R07601 then R07602. No gene is listed for this step.
Step 3: [Dihydrolipoyllysine-residue (2-methylpropanoyl)transferase] S-(3-methylbutanoyl)dihydrolipoyllysine <=> 3-Methylbutanoyl-CoA + Enzyme N6-(dihydrolipoyl)lysine. Reaction R04097. No gene is listed for this step.
Step 4: Enzyme N6-(dihydrolipoyl)lysine <=> Enzyme N6-(lipoyl)lysine. Reaction R07618 (lpdA), as in step 6 of reaction sequence 3.
Step 5: From the product of step 3: 3-Methylbutanoyl-CoA <=> 3-Methylcrotonyl-CoA. 3-Methylbutanoyl-CoA + FAD <=> 3-Methylcrotonyl-CoA + FADH2 (R04095, EC 1.3.8.4, 1.3.8.7). Catalysed by acyl-CoA dehydrogenase: GOM96_01055, GOM96_03890, GOM96_14230; isovaleryl-CoA dehydrogenase: GOM96_06595.
Step 6: 3-Methylcrotonyl-CoA <=> 3-Methylglutaconyl-CoA. ATP + 3-Methylcrotonyl-CoA + HCO3- <=> ADP + Orthophosphate + 3-Methylglutaconyl-CoA (R04138, EC 6.4.1.4). Catalysed by 3-methylcrotonyl-CoA carboxylase alpha subunit: GOM96_06610; 3-methylcrotonyl-CoA carboxylase beta subunit: GOM96_06600.
Step 7: 3-Methylglutaconyl-CoA <=> (S)-3-Hydroxy-3-methylglutaryl-CoA. (S)-3-Hydroxy-3-methylglutaryl-CoA <=> 3-Methylglutaconyl-CoA + H2O (R02085, EC 4.2.1.18). Catalysed by methylglutaconyl-CoA hydratase: GOM96_06605.
Step 8: (S)-3-Hydroxy-3-methylglutaryl-CoA <=> Acetoacetate. (S)-3-Hydroxy-3-methylglutaryl-CoA <=> Acetyl-CoA + Acetoacetate (R01360, EC 4.1.3.4). Catalysed by hydroxymethylglutaryl-CoA lyase: GOM96_02835, GOM96_03840, GOM96_06615.

[Reaction sequence 73 (genes listed for only part of it)]
Step 1: L-Glutamate <=> N-Acetyl-L-glutamate. Acetyl-CoA + L-Glutamate <=> CoA + N-Acetyl-L-glutamate (R00259, EC 2.3.1.1). Catalysed by glutamate N-acetyltransferase / amino-acid N-acetyltransferase: argJ (GOM96_06455); amino-acid N-acetyltransferase: argA (GOM96_09175).
Step 2: N-Acetyl-L-glutamate <=> N-Acetyl-L-glutamate 5-phosphate. ATP + N-Acetyl-L-glutamate <=> ADP + N-Acetyl-L-glutamate 5-phosphate (R02649, EC 2.7.2.8). Catalysed by acetylglutamate kinase: argB (GOM96_12325).
Step 3: N-Acetyl-L-glutamate 5-phosphate <=> N-Acetyl-L-glutamate 5-semialdehyde. N-Acetyl-L-glutamate 5-semialdehyde + Orthophosphate + NADP+ <=> N-Acetyl-L-glutamate 5-phosphate + NADPH + H+ (R03443, EC 1.2.1.38). Catalysed by N-acetyl-gamma-glutamyl-phosphate reductase: GOM96_13015.
Step 4: N-Acetyl-L-glutamate 5-semialdehyde <=> N-Acetylornithine. Reaction R02283. No gene is listed for this step.
Step 5: N-Acetylornithine + Carbamoyl phosphate <=> N-Acetyl-L-citrulline. Reaction R07245. No gene is listed for this step.
Step 6: N-Acetyl-L-citrulline <=> L-Citrulline. N-Acetyl-L-citrulline + H2O <=> Acetate + L-Citrulline (R09107, EC 3.5.1.16). Catalysed by acetylornithine deacetylase: argE (GOM96_09180).
Step 7: L-Citrulline + L-Aspartate <=> N-(L-Arginino)succinate. Reaction R01954 (GOM96_15350), as in step 2 of reaction sequence 59.
Step 8: N-(L-Arginino)succinate <=> L-Arginine + Fumarate. Reaction R01086 (argH), as in step 3 of reaction sequence 59.

[Reaction sequence 74 (genes listed for only part of it)]
Step 1: L-Glutamate <=> N-Acetyl-L-glutamate. Reaction R00259 (argJ, argA), as in step 1 of reaction sequence 73.
Step 2: N-Acetyl-L-glutamate <=> N-Acetyl-L-glutamate 5-phosphate. Reaction R02649 (argB), as in step 2 of reaction sequence 73.
Step 3: N-Acetyl-L-glutamate 5-phosphate <=> N-Acetyl-L-glutamate 5-semialdehyde. Reaction R03443 (GOM96_13015), as in step 3 of reaction sequence 73.
Step 4: N-Acetyl-L-glutamate 5-semialdehyde <=> N-Acetylornithine. Reaction R02283. No gene is listed for this step.
Step 5: N-Acetylornithine <=> L-Ornithine. N-Acetylornithine + H2O <=> Acetate + L-Ornithine (R00669, EC 3.5.1.16). Catalysed by acetylornithine deacetylase: argE. Alternatively: N-Acetylornithine + L-Glutamate <=> L-Ornithine + N-Acetyl-L-glutamate (R02282, EC 2.3.1.35). Catalysed by glutamate N-acetyltransferase / amino-acid N-acetyltransferase: argJ.

[Reaction sequence 75 (genes listed for only part of it)]
Step 1: Glycine <=> L-Serine. 5,10-Methylenetetrahydrofolate + Glycine + H2O <=> Tetrahydrofolate + L-Serine (R00945, EC 2.1.2.1). Catalysed by glycine hydroxymethyltransferase: GOM96_00100, GOM96_13755.
Step 2: L-Serine <=> Hydroxypyruvate. Reaction R00588. No gene is listed for this step.
Step 3: Hydroxypyruvate <=> D-Glycerate. D-Glycerate + NAD+ <=> Hydroxypyruvate + NADH + H+ (R01388, EC 1.1.1.29). Catalysed by glycerate dehydrogenase: GOM96_14930.
Step 4: D-Glycerate <=> 2-Phospho-D-glycerate. D-Glycerate + ATP <=> 2-Phospho-D-glycerate + ADP (R08572, EC 2.7.1.165). Catalysed by glycerate 2-kinase: GOM96_06240.
Step 5: 2-Phospho-D-glycerate <=> Phosphoenolpyruvate. Reaction R00658 (GOM96_17770), as in step 9 of reaction sequence 8.
Step 6: Phosphoenolpyruvate <=> Oxaloacetate. Reaction R00345 (GOM96_04400), as in step 3 of reaction sequence 67.
Step 7: Oxaloacetate <=> (S)-Malate. Reaction R00342. No gene is listed for this step.
Step 8: (S)-Malate <=> L-Malyl-CoA. Reaction R01256. No gene is listed for this step.
Step 9: L-Malyl-CoA <=> Glyoxylate. Reaction R00473. No gene is listed for this step.
Step 10: Glyoxylate <=> Glycine. Reaction R00588. No gene is listed for this step.

[Reaction sequence 76 (genes listed for only part of it)]
Step 1: Acetyl-CoA + Oxaloacetate <=> Citrate. Reaction R00351 (gltA, prpC), as in step 1 of reaction sequence 3.
Step 2: Citrate <=> cis-Aconitate. Reaction R01325 (acnA, acnB), as in step 2 of reaction sequence 3.
Step 3: cis-Aconitate <=> Isocitrate. Reaction R01900 (acnA, acnB), as in step 2 of reaction sequence 3.
Step 4: Isocitrate <=> Glyoxylate. Isocitrate <=> Succinate + Glyoxylate (R00479, EC 4.1.3.1). Catalysed by isocitrate/methylisocitrate lyase: GOM96_17985.
Step 5: Acetyl-CoA + Glyoxylate <=> (S)-Malate. (S)-Malate + CoA <=> Acetyl-CoA + H2O + Glyoxylate (R00472, EC 2.3.3.9). Catalysed by malate synthase: GOM96_08400, GOM96_08795.
Step 6: (S)-Malate <=> Oxaloacetate. Reaction R00342. No gene is listed for this step.

[Reaction sequence 77 (genes listed for only part of it)]
Step 1: Xanthine <=> Urate. Reaction R02103 (xdhA, xdhB), as in step 7 of reaction sequence 30.
Step 2: Urate <=> 5-Hydroxyisourate. Reaction R02106 or R09514. No gene is listed for this step.
Step 3: 5-Hydroxyisourate <=> 5-Hydroxy-2-oxo-4-ureido-2,5-dihydro-1H-imidazole-5-carboxylate. 5-Hydroxyisourate + H2O <=> 5-Hydroxy-2-oxo-4-ureido-2,5-dihydro-1H-imidazole-5-carboxylate (R06601, EC 3.5.2.17). Catalysed by 5-hydroxyisourate hydrolase: uraH (GOM96_06215), uraH (GOM96_15590).
Step 4: 5-Hydroxy-2-oxo-4-ureido-2,5-dihydro-1H-imidazole-5-carboxylate <=> (S)-Allantoin. 5-Hydroxy-2-oxo-4-ureido-2,5-dihydro-1H-imidazole-5-carboxylate <=> (S)-Allantoin + CO2 (R06604, EC 4.1.1.97). Catalysed by 2-oxo-4-hydroxy-4-carboxy-5-ureidoimidazoline decarboxylase: uraD (GOM96_15580).
Step 5: (S)-Allantoin <=> Allantoate. (S)-Allantoin + H2O <=> Allantoate (R02425, EC 3.5.2.5). Catalysed by allantoinase: puuE (GOM96_15585).
Step 6: Allantoate <=> Urea. Allantoate + H2O <=> (S)-Ureidoglycolate + Urea (R02422, EC 3.5.3.4). Catalysed by allantoicase: alc (GOM96_15575).

[Reaction sequence 78 (genes listed for only part of it)]
Step 1: D-Glucose 1-phosphate <=> ADP-glucose. Reaction R00948. No gene is listed for this step.
Step 2: ADP-glucose <=> Amylose. ADP-glucose + Amylose <=> ADP + Amylose (R02421, EC 2.4.1.21). Catalysed by starch synthase: glgA (GOM96_01180).
Step 3: Amylose <=> Starch (R02110, EC 2.4.1.18). Catalysed by 1,4-alpha-glucan branching enzyme: glgB (GOM96_02000).
Step 4: Starch <=> Maltodextrin. Starch + n H2O <=> (n+1) Maltodextrin (R11261, EC 3.2.1.68). Catalysed by isoamylase: glgX (GOM96_01155).
Step 5: Maltodextrin <=> 1-alpha-D-[(1->4)-alpha-D-Glucosyl](n-1)-alpha-D-glucopyranoside (R01824, EC 5.4.99.15). Catalysed by (1->4)-alpha-D-glucan 1-alpha-D-glucosylmutase: GOM96_01165.
Step 6: 1-alpha-D-[(1->4)-alpha-D-Glucosyl](n-1)-alpha-D-glucopyranoside <=> alpha,alpha-Trehalose. 1-alpha-D-[(1->4)-alpha-D-Glucosyl](n-1)-alpha-D-glucopyranoside + H2O <=> alpha,alpha-Trehalose + Maltodextrin (R11256, EC 3.2.1.141). Catalysed by maltooligosyltrehalose trehalohydrolase: treZ (GOM96_01175).

[Reaction sequence 79 (genes listed for only part of it)]
Step 1: Sedoheptulose 7-phosphate <=> D-glycero-beta-D-manno-Heptose 7-phosphate (R05645, EC 5.3.1.28). Catalysed by D-sedoheptulose 7-phosphate isomerase: GOM96_14720.
Step 2: D-glycero-beta-D-manno-Heptose 7-phosphate <=> D-glycero-beta-D-manno-Heptose 1,7-bisphosphate. ATP + D-glycero-beta-D-manno-Heptose 7-phosphate <=> ADP + D-glycero-beta-D-manno-Heptose 1,7-bisphosphate (R05646, EC 2.7.1.167). Catalysed by D-beta-D-heptose 7-phosphate kinase / D-beta-D-heptose 1-phosphate adenosyltransferase: hldE (GOM96_08535).
Step 3: D-glycero-beta-D-manno-Heptose 1,7-bisphosphate <=> D-glycero-beta-D-manno-Heptose 1-phosphate. D-glycero-beta-D-manno-Heptose 1,7-bisphosphate + H2O <=> D-glycero-beta-D-manno-Heptose 1-phosphate + Orthophosphate (R05647, EC 3.1.3.82). Catalysed by D-glycero-D-manno-heptose 1,7-bisphosphate phosphatase: gmhB (GOM96_10500).
Step 4: D-glycero-beta-D-manno-Heptose 1-phosphate <=> ADP-D-glycero-beta-D-manno-heptose. ATP + D-glycero-beta-D-manno-Heptose 1-phosphate <=> Diphosphate + ADP-D-glycero-beta-D-manno-heptose (R05644, EC 2.7.7.70). Catalysed by D-beta-D-heptose 7-phosphate kinase / D-beta-D-heptose 1-phosphate adenosyltransferase: hldE.
Step 5: ADP-D-glycero-beta-D-manno-heptose <=> ADP-L-glycero-beta-D-manno-heptose. Reaction R05176. No gene is listed for this step.

[Reaction sequence 80]
Step 1: Sulfate <=> Adenylyl sulfate. ATP + Sulfate <=> Diphosphate + Adenylyl sulfate (R00529, EC 2.7.7.4). Catalysed by bifunctional enzyme CysN/CysC: cysN (GOM96_14615); sulfate adenylyltransferase subunit 2: cysD (GOM96_14610).
Step 2: Adenylyl sulfate <=> 3'-Phosphoadenylyl sulfate. ATP + Adenylyl sulfate <=> ADP + 3'-Phosphoadenylyl sulfate (R00509, EC 2.7.1.25). Catalysed by bifunctional enzyme CysN/CysC: cysN.
Step 3: 3'-Phosphoadenylyl sulfate <=> Sulfite. Thioredoxin + 3'-Phosphoadenylyl sulfate <=> Thioredoxin disulfide + Sulfite + Adenosine 3',5'-bisphosphate (R02021, EC 1.8.4.8). Catalysed by phosphoadenosine phosphosulfate reductase: GOM96_03545.
Step 4: Sulfite <=> Hydrogen sulfide. Hydrogen sulfide + 3 NADP+ + 3 H2O <=> Sulfite + 3 NADPH + 3 H+ (R00858, EC 1.8.1.2). Catalysed by sulfite reductase (NADPH) hemoprotein beta-component: GOM96_02345.

[Reaction sequence 81 (genes listed for only part of it)]
Step 1: Tetrahydrofolate <=> 5,10-Methylenetetrahydrofolate. Reaction R00945 (GOM96_00100, GOM96_13755), as in step 1 of reaction sequence 75.
Step 2: 5,10-Methylenetetrahydrofolate <=> 5,10-Methenyltetrahydrofolate. 5,10-Methylenetetrahydrofolate + NADP+ <=> 5,10-Methenyltetrahydrofolate + NADPH (R01220, EC 1.5.1.5). Catalysed by methylenetetrahydrofolate dehydrogenase (NADP+) / methenyltetrahydrofolate cyclohydrolase: folD (GOM96_03410).
Step 3: 5,10-Methenyltetrahydrofolate <=> 10-Formyltetrahydrofolate. 5,10-Methenyltetrahydrofolate + H2O <=> 10-Formyltetrahydrofolate + H+ (R01655, EC 3.5.4.9). Catalysed by methylenetetrahydrofolate dehydrogenase (NADP+) / methenyltetrahydrofolate cyclohydrolase: folD.
Step 4: 10-Formyltetrahydrofolate <=> Tetrahydrofolate. Reaction R00943. No gene is listed for this step.

[Reaction sequence 82 (genes listed for only part of it)]
Step 1: Pyruvate <=> (R)-2-Methylmalate. Reaction R07399. No gene is listed for this step.
Step 2: (R)-2-Methylmalate <=> 2-Methylmaleate. (R)-2-Methylmalate <=> 2-Methylmaleate + H2O (R03896, EC 4.2.1.35). Catalysed by 3-isopropylmalate/(R)-2-methylmalate dehydratase large subunit: leuC; 3-isopropylmalate/(R)-2-methylmalate dehydratase small subunit: leuD.
Step 3: 2-Methylmaleate <=> D-erythro-3-Methylmalate. 2-Methylmaleate + H2O <=> D-erythro-3-Methylmalate (R03898, EC 4.2.1.35). Catalysed by 3-isopropylmalate/(R)-2-methylmalate dehydratase large subunit: leuC; 3-isopropylmalate/(R)-2-methylmalate dehydratase small subunit: leuD.
Step 4: D-erythro-3-Methylmalate <=> 2-Oxobutanoate. 2-Oxobutanoate + CO2 + NADH + H+ <=> D-erythro-3-Methylmalate + NAD+ (R00994, EC 1.1.1.85). Catalysed by 3-isopropylmalate dehydrogenase: leuB.

[Reaction sequence 83 (genes listed for only part of it)]
Step 1: Acetyl-CoA <=> Malonyl-CoA. ATP + Acetyl-CoA + HCO3- <=> ADP + Orthophosphate + Malonyl-CoA (R00742, EC 6.4.1.2). Catalysed by acetyl-CoA carboxylase, biotin carboxylase subunit: accC (GOM96_06865); acetyl-CoA carboxylase carboxyl transferase subunit alpha: GOM96_17750; acetyl-CoA carboxylase carboxyl transferase subunit beta: GOM96_00350; acetyl-CoA carboxylase biotin carboxyl carrier protein: GOM96_06860.
Step 2: Malonyl-CoA <=> Malonyl-[acyl-carrier protein]. Malonyl-CoA + Acyl-carrier protein <=> CoA + Malonyl-[acyl-carrier protein] (R01626, EC 2.3.1.39). Catalysed by [acyl-carrier-protein] S-malonyltransferase: fabD (GOM96_05085).
Step 3: From the substrate of step 1: Acetyl-CoA <=> Acetyl-[acyl-carrier protein]. Reaction R01624. No gene is listed for this step.
Step 4: Acetyl-[acyl-carrier protein] + Malonyl-[acyl-carrier protein] <=> Acetoacetyl-[acp]. Reaction R04355 (fabB, fabF), as in step 1 of reaction sequence 1.

[Reaction sequence 84 (genes listed for only part of it)]
Step 1: 5-(2-Hydroxyethyl)-4-methylthiazole <=> 4-Methyl-5-(2-phosphooxyethyl)thiazole. Reaction R04448. No gene is listed for this step.
Step 2: New starting compound: 4-Amino-5-hydroxymethyl-2-methylpyrimidine <=> 4-Amino-2-methyl-5-(phosphooxymethyl)pyrimidine. ATP + 4-Amino-5-hydroxymethyl-2-methylpyrimidine <=> ADP + 4-Amino-2-methyl-5-(phosphooxymethyl)pyrimidine (R03471, EC 2.7.1.49). Catalysed by hydroxymethylpyrimidine/phosphomethylpyrimidine kinase: GOM96_08010.
Step 3: 4-Amino-2-methyl-5-(phosphooxymethyl)pyrimidine <=> 4-Amino-5-hydroxymethyl-2-methylpyrimidine diphosphate. Reaction R04509 (GOM96_08010), as in step 7 of reaction sequence 70.
Step 4: 4-Amino-5-hydroxymethyl-2-methylpyrimidine diphosphate + 4-Methyl-5-(2-phosphooxyethyl)thiazole <=> Thiamin monophosphate. 4-Amino-5-hydroxymethyl-2-methylpyrimidine diphosphate + 4-Methyl-5-(2-phosphooxyethyl)thiazole <=> Diphosphate + Thiamin monophosphate (R03223, EC 2.5.1.3). Catalysed by thiamine-phosphate pyrophosphorylase: GOM96_08015.

[Reaction sequence 85 (genes listed for only part of it)]
Step 1: L-Methionine <=> S-Adenosyl-L-methionine. Orthophosphate + Diphosphate + S-Adenosyl-L-methionine <=> ATP + L-Methionine + H2O (R00177, EC 2.5.1.6). Catalysed by S-adenosylmethionine synthetase: GOM96_12075.
Step 2: S-Adenosyl-L-methionine <=> S-Adenosyl-L-homocysteine. Reaction R04858. No gene is listed for this step.
Step 3: S-Adenosyl-L-homocysteine <=> L-Homocysteine. S-Adenosyl-L-homocysteine + H2O <=> Adenosine + L-Homocysteine (R00192, EC 3.13.2.1). Catalysed by adenosylhomocysteinase: GOM96_12035.
Step 4: L-Serine + L-Homocysteine <=> L-Cystathionine. Reaction R01290. No gene is listed for this step.

[Reaction sequence 86 (genes listed for only part of it)]
Step 1: L-Arginine <=> Agmatine. L-Arginine <=> Agmatine + CO2 (R00566, EC 4.1.1.19). Catalysed by arginine decarboxylase: GOM96_02410; arginine decarboxylase: speA (GOM96_13980).
Step 2: Agmatine <=> Putrescine. Reaction R01157. No gene is listed for this step.
Step 3: New starting compound: S-Adenosyl-L-methionine <=> S-Adenosylmethioninamine. Reaction R00178. No gene is listed for this step.
Step 4: S-Adenosylmethioninamine + Putrescine <=> Spermidine. S-Adenosylmethioninamine + Putrescine <=> 5'-Methylthioadenosine + Spermidine (R01920, EC 2.5.1.16). Catalysed by spermidine synthase: speE (GOM96_01015).

[Reaction sequence 87 (genes listed for only part of it)]
Step 1: Triacylglycerol <=> 1,2-Diacyl-sn-glycerol. Triacylglycerol + H2O <=> 1,2-Diacyl-sn-glycerol + Fatty acid (R02250, EC 3.1.1.3). Catalysed by triacylglycerol lipase: GOM96_03605.
Step 2: 1,2-Diacyl-sn-glycerol <=> 1-Acylglycerol. 1,2-Diacyl-sn-glycerol + H2O <=> 1-Acylglycerol + Fatty acid (R02687, EC 3.1.1.3). Catalysed by triacylglycerol lipase: GOM96_03605.
Step 3: 1-Acylglycerol <=> Glycerol. Reaction R01351. No gene is listed for this step.

[Reaction sequence 88]
Step 1: Starch <=> D-Glucose 1-phosphate. Starch + Orthophosphate <=> Amylose + D-Glucose 1-phosphate (R02111, EC 2.4.1.1). Catalysed by glycogen phosphorylase: glgP (GOM96_09045); 4-alpha-glucanotransferase: malQ (GOM96_01170).
Step 2: D-Glucose 1-phosphate <=> D-Glucose 6-phosphate (R08639, EC 5.4.2.2). Catalysed by phosphoglucomutase: GOM96_10335; phosphomannomutase / phosphoglucomutase: GOM96_12330.

[Reaction sequence 89 (genes listed for only part of it)]
Step 1: Sedoheptulose 7-phosphate <=> D-glycero-alpha-D-manno-Heptose 7-phosphate (R09769, EC 5.3.1.28). Catalysed by D-sedoheptulose 7-phosphate isomerase: GOM96_14720.
Step 2: D-glycero-alpha-D-manno-Heptose 7-phosphate <=> D-glycero-alpha-D-manno-Heptose 1,7-bisphosphate. Reaction R09770. No gene is listed for this step.
Step 3: D-glycero-alpha-D-manno-Heptose 1,7-bisphosphate <=> D-glycero-alpha-D-manno-Heptose 1-phosphate. D-glycero-alpha-D-manno-Heptose 1,7-bisphosphate + H2O <=> D-glycero-alpha-D-manno-Heptose 1-phosphate + Orthophosphate (R09771, EC 3.1.3.83). Catalysed by D-glycero-D-manno-heptose 1,7-bisphosphate phosphatase: gmhB.
Step 4: D-glycero-alpha-D-manno-Heptose 1-phosphate <=> GDP-D-glycero-alpha-D-manno-heptose. Reaction R09772. No gene is listed for this step.

[Reaction sequence 90 (genes listed for only part of it)]
Step 1: S,S-Dimethyl-beta-propiothetin <=> 3-(Methylthio)propanoate. Reaction R10333. No gene is listed for this step.
Step 2: 3-(Methylthio)propanoate <=> 3-(Methylthio)propanoyl-CoA. ATP + 3-(Methylthio)propanoate + CoA <=> AMP + Diphosphate + 3-(Methylthio)propanoyl-CoA (R10820, EC 6.2.1.44). Catalysed by 3-(methylthio)propionyl---CoA ligase: GOM96_18170.
Step 3: 3-(Methylthio)propanoyl-CoA <=> 3-(Methylthio)acryloyl-CoA. 3-(Methylthio)propanoyl-CoA + Acceptor <=> 3-(Methylthio)acryloyl-CoA + Reduced acceptor (R11130, EC 1.3.99.41). Catalysed by 3-(methylsulfanyl)propanoyl-CoA dehydrogenase: GOM96_08660, GOM96_08665, GOM96_09095, GOM96_11605.
Step 4: 3-(Methylthio)acryloyl-CoA <=> Methanethiol + Acetaldehyde. Reaction R10936. No gene is listed for this step.

[Further reactions]
  3-Hydroxypropionyl-CoA <=> Propenoyl-CoA. 3-Hydroxypropionyl-CoA <=> Propenoyl-CoA + H2O (R03045, EC 4.2.1.17). Catalysed by enoyl-CoA hydratase: GOM96_00600, GOM96_01650; 3-hydroxyacyl-CoA dehydrogenase / enoyl-CoA hydratase / 3-hydroxybutyryl-CoA epimerase / enoyl-CoA isomerase: fadB.
  Propenoyl-CoA <=> Propanoyl-CoA. Propanoyl-CoA + NADP+ <=> Propenoyl-CoA + NADPH + H+ (R00919, EC 1.3.1.-). Catalysed by acrylyl-CoA reductase (NADPH): GOM96_02355.
  (3S)-Citramalyl-CoA <=> Acetyl-CoA + Pyruvate (R00237, EC 4.1.3.25). Catalysed by (S)-citramalyl-CoA lyase: GOM96_03870.
  2-Hydroxy-2,4-pentadienoate <=> 4-Hydroxy-2-oxopentanoate. 2-Hydroxy-2,4-pentadienoate + H2O <=> 4-Hydroxy-2-oxopentanoate (R02601, EC 4.2.1.80). Catalysed by 2-oxopent-4-enoate/cis-2-oxohex-4-enoate hydratase: GOM96_01760.
  4-Hydroxy-2-oxopentanoate <=> Pyruvate + Acetaldehyde. Acetaldehyde + Pyruvate <=> 4-Hydroxy-2-oxopentanoate (R00750, EC 4.1.3.39). Catalysed by 4-hydroxy-2-oxovalerate/4-hydroxy-2-oxohexanoate aldolase: dmpG (GOM96_01770).
  Acetaldehyde <=> Acetyl-CoA. Acetaldehyde + CoA + NAD+ <=> Acetyl-CoA + NADH + H+ (R00228, EC 1.2.1.10). Catalysed by acetaldehyde/propanal dehydrogenase: GOM96_01765.
  2-Hydroxy-cis-hex-2,4-dienoate <=> 4-Hydroxy-2-oxohexanoic acid. 2-Hydroxy-cis-hex-2,4-dienoate + H2O <=> 4-Hydroxy-2-oxohexanoic acid (R05864, EC 4.2.1.132). Catalysed by 2-oxopent-4-enoate/cis-2-oxohex-4-enoate hydratase: GOM96_01760.
  4-Hydroxy-2-oxohexanoic acid <=> Pyruvate + Propanal. Propanal + Pyruvate <=> 4-Hydroxy-2-oxohexanoic acid (R05298, EC 4.1.3.43). Catalysed by 4-hydroxy-2-oxovalerate/4-hydroxy-2-oxohexanoate aldolase: dmpG.
  Propanal <=> Propanoyl-CoA. Propanal + NAD+ + CoA <=> Propanoyl-CoA + NADH + H+ (R09097, EC 1.2.1.87). Catalysed by acetaldehyde/propanal dehydrogenase: GOM96_01765.
  3-Oxo-OPC8-CoA <=> OPC6-CoA. OPC6-CoA + Acetyl-CoA <=> CoA + 3-Oxo-OPC8-CoA (R07891, EC 2.3.1.16). Catalysed by acetyl-CoA acyltransferase: GOM96_03960, fadA.
  3-Oxo-OPC6-CoA <=> OPC4-CoA. OPC4-CoA + Acetyl-CoA <=> CoA + 3-Oxo-OPC6-CoA (R07895, EC 2.3.1.16). Catalysed by acetyl-CoA acyltransferase: GOM96_03960, fadA.
  3-Oxo-OPC4-CoA <=> (+)-7-Isojasmonic acid CoA. (+)-7-Isojasmonic acid CoA + Acetyl-CoA <=> CoA + 3-Oxo-OPC4-CoA (R07899, EC 2.3.1.16). Catalysed by acetyl-CoA acyltransferase: GOM96_03960, fadA.
  (R)-3-Hydroxybutanoyl-CoA <=> Crotonoyl-CoA. (R)-3-Hydroxybutanoyl-CoA <=> Crotonoyl-CoA + H2O (R03027, EC 4.2.1.55). Catalysed by 3-hydroxybutyryl-CoA dehydratase: GOM96_15770.
  2-Oxoglutarate <=> L-Glutamate. L-Glutamate + NADP+ + H2O <=> 2-Oxoglutarate + Ammonia + NADPH + H+ (R00248, EC 1.4.1.13, 1.4.1.4). Catalysed by glutamate dehydrogenase (NADP+): GOM96_13745; glutamate synthase (NADPH) large chain: gltB (GOM96_12735); glutamate synthase (NADPH) small chain: GOM96_12740.
  D-Erythrose 4-phosphate + Glycerone phosphate <=> Sedoheptulose 1,7-bisphosphate. Sedoheptulose 1,7-bisphosphate <=> Glycerone phosphate + D-Erythrose 4-phosphate (R01829, EC 4.1.2.13). Catalysed by fructose-bisphosphate aldolase, class II: fba.
  5'-Methylthioadenosine <=> S-Methyl-5-thio-D-ribose 1-phosphate. 5'-Methylthioadenosine + Orthophosphate <=> Adenine + S-Methyl-5-thio-D-ribose 1-phosphate (R01402, EC 2.4.2.28). Catalysed by purine-nucleoside/S-methyl-5'-thioadenosine phosphorylase / adenosine deaminase: pgeF.
  S-Methyl-5-thio-D-ribose 1-phosphate <=> S-Methyl-5-thio-D-ribulose 1-phosphate (R04420, EC 5.3.1.23). Catalysed by methylthioribose-1-phosphate isomerase: mtnA (GOM96_00895).
  1,2-Dihydroxy-5-(methylthio)pent-1-en-3-one <=> 4-Methylthio-2-oxobutanoic acid. 1,2-Dihydroxy-5-(methylthio)pent-1-en-3-one + Oxygen <=> 4-Methylthio-2-oxobutanoic acid + Formate (R07364, EC 1.13.11.54). Catalysed by 1,2-dihydroxy-3-keto-5-methylthiopentene dioxygenase: GOM96_00995.
  4-Methylthio-2-oxobutanoic acid <=> L-Methionine. 4-Methylthio-2-oxobutanoic acid + L-Glutamate <=> L-Methionine + 2-Oxoglutarate (R07396, EC 2.6.1.57). Catalysed by aromatic-amino-acid transaminase: GOM96_05835.
  Cobyrinate <=> Cob(II)yrinate a,c diamide. Cobyrinate + 2 L-Glutamine + 2 ATP + 2 H2O <=> Cob(II)yrinate a,c diamide + 2 L-Glutamate + 2 ADP + 2 Orthophosphate (R05815, EC 6.3.5.11). Catalysed by cobyrinic acid a,c-diamide synthase: GOM96_15910.
  trans-Anhydromevalonate 5-phosphate <=> Isopentenyl phosphate. trans-Anhydromevalonate 5-phosphate <=> Isopentenyl phosphate + CO2 (R12895, EC 4.1.1.126). Catalysed by flavin prenyltransferase: GOM96_07800.
  Chorismate <=> Isochorismate (R01717, EC 5.4.4.2). Catalysed by isochorismate synthase: GOM96_16135.
  1,4-Dihydroxy-2-naphthoyl-CoA <=> 1,4-Dihydroxy-2-naphthoate. 1,4-Dihydroxy-2-naphthoyl-CoA + H2O <=> 1,4-Dihydroxy-2-naphthoate + CoA (R07262, EC 3.1.2.28). Catalysed by 1,4-dihydroxy-2-naphthoyl-CoA hydrolase: GOM96_03695.
  L-2-Aminoadipate <=> 2-Oxoadipate. L-2-Aminoadipate + 2-Oxoglutarate <=> 2-Oxoadipate + L-Glutamate (R01939, EC 2.6.1.39). Catalysed by 2-aminoadipate transaminase: GOM96_00940.
  (R)-2-Hydroxyglutarate <=> 2-Oxoglutarate (R13036, EC 1.1.-.-). Catalysed by (R)-2-hydroxyglutarate dehydrogenase: GOM96_16635.
  Hydrogenobyrinate <=> Hydrogenobyrinate a,c diamide. Hydrogenobyrinate + 2 L-Glutamine + 2 ATP + 2 H2O <=> Hydrogenobyrinate a,c diamide + 2 Orthophosphate + 2 L-Glutamate + 2 ADP (R05224, EC 6.3.5.9). Catalysed by cobyrinic acid a,c-diamide synthase: GOM96_15910.
  Hydrogenobyrinate a,c diamide <=> Cob(II)yrinate a,c diamide. Hydrogenobyrinate a,c diamide + Cobalt ion + ATP + H2O <=> Cob(II)yrinate a,c diamide + Orthophosphate + ADP + H+ (R05227, EC 6.6.1.2). Catalysed by cobaltochelatase CobN: cobN (GOM96_00410).
  2-Phosphoglycolate <=> Glycolate. 2-Phosphoglycolate + H2O <=> Glycolate + Orthophosphate (R01334, EC 3.1.3.18). Catalysed by phosphoglycolate phosphatase: GOM96_05115, GOM96_12955.
  Glycolate + Oxygen <=> Glyoxylate + Hydrogen peroxide (R00475, EC 1.1.3.15). Catalysed by glycolate dehydrogenase FAD-linked subunit: glcD (GOM96_08420); glycolate dehydrogenase FAD-binding subunit: glcE (GOM96_08415); glycolate dehydrogenase iron-sulfur subunit: glcF (GOM96_08410).
  Glyoxylate + L-Glutamate <=> 2-Oxoglutarate + Glycine. Glycine + 2-Oxoglutarate <=> Glyoxylate + L-Glutamate (R00372, EC 2.6.1.-). Catalysed by 2-aminoadipate transaminase: GOM96_00940.
  Glyoxylate <=> Glycine. L-Alanine + Glyoxylate <=> Pyruvate + Glycine (R00369, EC 2.6.1.-). Catalysed by 2-aminoadipate transaminase: GOM96_00940.
  Uridine <=> alpha-D-Ribose 1-phosphate. Uridine + Orthophosphate <=> Uracil + alpha-D-Ribose 1-phosphate (R01876, EC 2.4.2.2). Catalysed by purine/pyrimidine-nucleoside phosphorylase: GOM96_00490.
  Demethylmenaquinol <=> Menaquinol. Demethylmenaquinol + S-Adenosyl-L-methionine <=> Menaquinol + S-Adenosyl-L-homocysteine (R09736, EC 2.1.1.163). Catalysed by demethylmenaquinone methyltransferase / 2-methoxy-6-polyprenyl-1,4-benzoquinol methylase: ubiE.
  2-(1,2-Epoxy-1,2-dihydrophenyl)acetyl-CoA <=> 2-Oxepin-2(3H)-ylideneacetyl-CoA (R09837, EC 5.3.3.18). Catalysed by 2-(1,2-epoxy-1,2-dihydrophenyl)acetyl-CoA isomerase: GOM96_01790.
  3-Oxo-5,6-dehydrosuberyl-CoA <=> 5-Carboxy-2-pentenoyl-CoA. 3-Oxo-5,6-dehydrosuberyl-CoA + CoA <=> 5-Carboxy-2-pentenoyl-CoA + Acetyl-CoA (R09839, EC 2.3.1.223). Catalysed by 2-(1,2-epoxy-1,2-dihydrophenyl)acetyl-CoA isomerase: GOM96_01790.
  5-Carboxy-2-pentenoyl-CoA <=> (3S)-3-Hydroxyadipyl-CoA. 5-Carboxy-2-pentenoyl-CoA + H2O <=> (3S)-3-Hydroxyadipyl-CoA (R06942, EC 4.2.1.17). Catalysed by enoyl-CoA hydratase: GOM96_00600, GOM96_01650; 3-hydroxyacyl-CoA dehydrogenase / enoyl-CoA hydratase / 3-hydroxybutyryl-CoA epimerase / enoyl-CoA isomerase: fadB.
  (3S)-3-Hydroxyadipyl-CoA <=> 3-Oxoadipyl-CoA. (3S)-3-Hydroxyadipyl-CoA + NAD+ <=> 3-Oxoadipyl-CoA + NADH + H+ (R06941, EC 1.1.1.35). Catalysed by 3-hydroxyacyl-CoA dehydrogenase / enoyl-CoA hydratase / 3-hydroxybutyryl-CoA epimerase / enoyl-CoA isomerase: fadB.
  3-Oxoadipyl-CoA <=> Succinyl-CoA. Succinyl-CoA + Acetyl-CoA <=> CoA + 3-Oxoadipyl-CoA (R00829, EC 2.3.1.16). Catalysed by acetyl-CoA acyltransferase: GOM96_03960, fadA.
  Coproporphyrin III <=> Fe-coproporphyrin III. Fe-coproporphyrin III + 2 H+ <=> Coproporphyrin III + Fe2+ (R11329, EC 4.99.1.9). Catalysed by protoporphyrin/coproporphyrin ferrochelatase: GOM96_00725.
  Oxaloacetate <=> L-Aspartate. L-Aspartate + 2-Oxoglutarate <=> Oxaloacetate + L-Glutamate (R00355, EC 2.6.1.1). Catalysed by aspartate aminotransferase: GOM96_14190.
  Pyruvate <=> L-Alanine. L-Alanine + 2-Oxoglutarate <=> Pyruvate + L-Glutamate (R00258, EC 2.6.1.2). Catalysed by alanine-synthesizing transaminase: GOM96_04670.
  Coenzyme M 7-mercaptoheptanoylthreonine-phosphate heterodisulfide <=> Coenzyme B + Coenzyme M. Coenzyme B + Coenzyme M + 2 Reduced ferredoxin + 2 CO2 + 2 H+ <=> Coenzyme M 7-mercaptoheptanoylthreonine-phosphate heterodisulfide + 2 Oxidized ferredoxin + 2 Formate (R11944, EC 1.8.98.6). Catalysed by formate dehydrogenase (coenzyme F420) alpha subunit: GOM96_08860.
  Anthraniloyl-CoA <=> 2-Methylquinolin-4-ol. Anthraniloyl-CoA + 2 Malonyl-CoA <=> 2-Methylquinolin-4-ol + 3 CO2 + 3 CoA (R12049, EC 2.3.1.-). Catalysed by acyl carrier protein: acpP (GOM96_05075).
  Indoleglycerol phosphate <=> Indole. Indoleglycerol phosphate <=> Indole + D-Glyceraldehyde 3-phosphate (R02340, EC 4.2.1.20). Catalysed by tryptophan synthase alpha chain: GOM96_10300; tryptophan synthase beta chain: trpB.
  Acetate <=> Acetyl-CoA. ATP + Acetate + CoA <=> AMP + Diphosphate + Acetyl-CoA (R00235, EC 6.2.1.1). Catalysed by acetyl-CoA synthetase: acs (GOM96_03820).
  5,10-Methylenetetrahydrofolate <=> 5-Methyltetrahydrofolate. 5-Methyltetrahydrofolate + NAD+ <=> 5,10-Methylenetetrahydrofolate + NADH + H+ (R07168, EC 1.5.1.54). Catalysed by methylenetetrahydrofolate reductase (NADH): metF (GOM96_12030).
  D-Glyceraldehyde 3-phosphate <=> 3-Phospho-D-glycerate. D-Glyceraldehyde 3-phosphate + NADP+ + H2O <=> 3-Phospho-D-glycerate + NADPH + H+ (R01058, EC 1.2.1.9). Catalysed by glyceraldehyde-3-phosphate dehydrogenase (NADP+): GOM96_07270.
  Thiamin monophosphate <=> Thiamine. Thiamin monophosphate + H2O <=> Thiamine + Orthophosphate (R02135, EC 3.1.3.100). Catalysed by ribosome biogenesis GTPase / thiamine phosphate phosphatase: rsgA (GOM96_08200).

This pathway is Metabolic pathways - Stutzerimonas degradans.
KEGG pathway sdeg01100
